Hyphomicrobium-nitrativorans (paromita98/RECONSTRUCTION-OF-GENOME-SCALE-METABOLIC-MODEL): pyrimidine deoxyribonucleotides biosynthesis from CTP
Organism: Hyphomicrobium nitrativorans
35 reactions and 8 genes.

reaction | equation | compartment | EC | gene rule | PMID
ATP phosphohydrolase (protein-secreting) | H2O + ATP → H+ + ADP + Phosphate | cytosol | 7.1.2.2, 3.6.3.14 | NC_022997_1_518634_520154 or NC_022997_1_2006866_2005238 or NC_022997_1_491681_490935 or NC_022997_1_75925_74909 | -
ATP:2'-deoxy-5-hydroxymethylcytidine-5'-diphosphate phosphotransferase | ATP + 2'-Deoxy-5-hydroxymethylcytidine-5'-diphosphate ⇌ ADP + 2'-Deoxy-5-hydroxymethylcytidine-5'-triphosphate | cytosol | 2.7.4.6 | NC_022997_1_1371364_1371774 | -
ATP:UDP phosphotransferase | ATP + UDP ⇌ ADP + UTP | cytosol | 2.7.4.6 | NC_022997_1_1371364_1371774 | -
UTP phosphohydrolase | H2O + UTP → H+ + Phosphate + UDP | cytosol | 3.6.1.15 | - | -
ATP:GDP phosphotransferase | ATP + GDP ⇌ ADP + GTP | cytosol | 2.7.4.6 | NC_022997_1_1371364_1371774 | -
GTP phosphohydrolase (vesicle-releasing) | H2O + GTP → H+ + Phosphate + GDP | cytosol | 3.6.1.15 | - | -
Thiamin diphosphate phosphohydrolase | H2O + TPP → 2 H+ + Phosphate + Thiamine phosphate | cytosol | 3.6.1.15 | - | -
ATP:dUMP phosphotransferase | H+ + ATP + dUMP ⇌ ADP + dUDP | cytosol | 2.7.4.12, 2.7.4.13, 2.7.4.9 | - | -
ATP:dUDP phosphotransferase | ATP + dUDP ⇌ ADP + dUTP | cytosol | 2.7.4.6 | NC_022997_1_1371364_1371774 | -
dUTP nucleotidohydrolase | H2O + dUTP → H+ + Phosphate + dUDP | cytosol | 3.6.1.15 | - | -
5,10-Methylenetetrahydrofolate:dUMP C-methyltransferase | 5-10-Methylenetetrahydrofolate + dUMP → Dihydrofolate + dTMP | cytosol | 2.1.1.45 | NC_022997_1_3267514_3268305 | -
ATP:dTMP phosphotransferase | H+ + ATP + dTMP ⇌ ADP + dTDP | cytosol | 2.7.4.13, 2.7.4.12 | NC_022997_1_2351619_2351011 | -
ATP:dTDP phosphotransferase | ATP + dTDP ⇌ ADP + TTP | cytosol | 2.7.4.6 | NC_022997_1_1371364_1371774 | -
NUCLEOSIDE-TRIPHOSPHATASE-RXN | H2O + TTP → H+ + Phosphate + dTDP | cytosol | 3.6.1.15 | - | -
TMDSf | 5-10-Methylenetetrahydrofolate + dUMP + FMNH2 ⇌ H+ + FMN + Tetrahydrofolate + dTMP | cytosol | 2.1.1.45 | NC_022997_1_3267514_3268305 | -
nucleoside-triphosphatase (XTP) | H2O + XTP → H+ + Phosphate + XDP | cytosol | 3.6.1.15 | - | -
ATP:nucleoside-diphosphate phosphotransferase | ATP + NDP ⇌ ADP + NTP | cytosol | 2.7.4.6 | NC_022997_1_1371364_1371774 | -
NTP phosphohydrolase | H2O + NTP → H+ + Phosphate + NDP | cytosol | 3.6.1.15 | - | -
CTP phosphohydrolase | H2O + CTP → H+ + Phosphate + CDP | cytosol | 3.6.1.15 | - | -
ATP:CDP phosphotransferase | ATP + CDP ⇌ ADP + CTP | cytosol | 2.7.4.6 | NC_022997_1_1371364_1371774 | -
2'-Deoxycytidine diphosphate:oxidized-thioredoxin 2'-oxidoreductase | CDP + trdrd → H2O + dCDP + trdox | cytosol | 1.17.4.1 | NC_022997_1_1956534_1953745 | -
ATP:dCDP phosphotransferase | ATP + dCDP ⇌ ADP + dCTP | cytosol | 2.7.4.6 | NC_022997_1_1371364_1371774 | -
nucleoside triphosphate phosphohydrolase | H2O + dCTP → H+ + Phosphate + dCDP | cytosol | 3.6.1.15 | - | -
2'-Deoxyribonucleoside diphosphate:oxidized-thioredoxin 2'-oxidoreductase | H2O + trdox + 2'-Deoxyribonucleoside diphosphate ⇌ trdrd + Ribonucleoside diphosphate | cytosol | 1.17.4.1 | NC_022997_1_1956534_1953745 | -
2'-Deoxyadenosine 5'-diphosphate:oxidized-thioredoxin 2'-oxidoreductase | ADP + trdrd → H2O + dADP + trdox | cytosol | 1.17.4.1 | NC_022997_1_1956534_1953745 | -
ATP:dADP phosphotransferase | ATP + dADP ⇌ ADP + dATP | cytosol | 2.7.4.6 | NC_022997_1_1371364_1371774 | -
nucleoside triphosphate phosphohydrolase | H2O + dATP → H+ + Phosphate + dADP | cytosol | 3.6.1.15 | - | -
2'-Deoxyguanosine 5'-diphosphate:oxidized-thioredoxin 2'-oxidoreductase | GDP + trdrd → H2O + dGDP + trdox | cytosol | 1.17.4.1 | NC_022997_1_1956534_1953745 | -
ATP:dGDP phosphotransferase | ATP + dGDP ⇌ ADP + dGTP | cytosol | 2.7.4.6 | NC_022997_1_1371364_1371774 | -
nucleoside triphosphate phosphohydrolase | H2O + dGTP → H+ + Phosphate + dGDP | cytosol | 3.6.1.15 | - | -
2'-Deoxyuridine 5'-diphosphate:oxidized-thioredoxin 2'-oxidoreductase | UDP + trdrd → H2O + dUDP + trdox | cytosol | 1.17.4.1 | NC_022997_1_1956534_1953745 | -
ITP phosphohydrolase | H2O + ITP → H+ + Phosphate + IDP | cytosol | 3.6.1.15 | - | -
ATP:IDP phosphotransferase | ATP + IDP ⇌ ADP + ITP | cytosol | 2.7.4.6 | NC_022997_1_1371364_1371774 | -
ATP:dIDP phosphotransferase | ATP + dIDP ⇌ ADP + dITP | cytosol | 2.7.4.6 | NC_022997_1_1371364_1371774 | -
nucleoside-triphosphatase (dITP) | H2O + dITP → H+ + Phosphate + dIDP | cytosol | 3.6.1.15 | - | -

Genes: NC_022997_1_518634_520154, NC_022997_1_2006866_2005238, NC_022997_1_491681_490935, NC_022997_1_75925_74909, NC_022997_1_1371364_1371774, NC_022997_1_2351619_2351011, NC_022997_1_3267514_3268305, NC_022997_1_1956534_1953745